Vitamin A metabolism in Escherichia coli O103H2 str 12009
Subsystem of AGORA2 Escherichia coli O103H2 str 12009, a genome-scale metabolic model of Escherichia coli O103H2 str 12009, version 2.01. It holds 6 reactions and 12 genes.

1. Retinol Dehydrogenase (All-Trans), EC 1.1.1.1, 1.1.1.105
   NAD+ + All-trans-Retinol ⇌ H+ + NADH + All-trans-Retinal  (cytosol)
   Genes: ECO103_RS26850 or WP_000855625.1 or ECO103_RS24585 or ECO103_RS08450 or WP_000737339.1 or ECO103_RS07085 or ECO103_RS01605
   Rhea 21287; KEGG R02124; MetaNetX MNXR103439

2. Retinal Dehydrogenase, EC 1.2.1.36
   H2O + NAD+ + All-trans-Retinal → 2 H+ + NADH + all-trans-retinoate  (cytosol)
   Genes: ECO103_RS07995
   Rhea 42083; KEGG R02123; MetaNetX MNXR103412

3. Retinol Isomerase (11-Cis), EC 5.2.1.7
   All-trans-Retinol ⇌ 11-cis-retinol  (cytosol)
   Genes: WP_001216325.1
   MetaNetX MNXR104002

4. Long-Chain-Alcohol O-Fatty-Acyltransferase, EC 2.3.1.75, 2.3.1.76, 2.3.1.135
   Palmitoyl-CoA (n-C16:0CoA) + 11-cis-retinol ⇌ 11-Cis-Retinyl-Palmitate + CoA  (cytosol)
   Genes: WP_000086725.1 or ECO103_RS14555 or WP_000582985.1
   KEGG R08381

5. Acyl-CoA:retinol O-acyltransferase
   Acyl coenzyme A + All-trans-Retinol ⇌ Retinyl Ester + CoA + H+  (cytosol)
   Genes: WP_000582985.1 or ECO103_RS14555 or WP_000086725.1

6. retinal:NAD+ oxidoreductase
   9-cis-Retinal + H2O + NAD+ ⇌ 9-cis-retinoate + 2 H+ + NADH  (cytosol)
   Genes: ECO103_RS07995

Genes: WP_000086725.1, ECO103_RS14555, WP_000582985.1, ECO103_RS07995, ECO103_RS26850, WP_000855625.1, ECO103_RS24585, ECO103_RS08450, WP_000737339.1, ECO103_RS07085, ECO103_RS01605, WP_001216325.1